KBase model GCF_000026405.1: One carbon pool by folate
Organism: Leuconostoc citreum KM20
7 reactions and 4 genes.
The model file names no subsystems; reactions are grouped by the subsystem or pathway that their identifiers have in BiGG, VMH, KEGG or MetaCyc, so a group may be only a fragment of its pathway.

- NADP + 5-10-Methylenetetrahydrofolate <=> NADPH + 5-10-Methenyltetrahydrofolate in the cytosol. 5,10-methylenetetrahydrofolate:NADP+ oxidoreductase (EC 1.5.1.5), encoded by LCK_RS06755. KEGG R01220.
- H2O + 5-10-Methenyltetrahydrofolate <=> H+ + 10-Formyltetrahydrofolate in the cytosol. 5,10-Methenyltetrahydrofolate 5-hydrolase(decyclizing) (EC 3.5.4.9), encoded by LCK_RS03190 or LCK_RS06755. KEGG R01655.
- ATP + Formate + Tetrahydrofolate <=> ADP + Phosphate + 10-Formyltetrahydrofolate in the cytosol. Formate:tetrahydrofolate ligase (ADP-forming) (EC 6.3.4.3), encoded by LCK_RS03190. KEGG R00943.
- ATP + 5-Formyltetrahydrofolate => ADP + Phosphate + 5-10-Methenyltetrahydrofolate in the cytosol. 5-Formyltetrahydrofolate cyclo-ligase (ADP-forming) (EC 6.3.3.2), encoded by LCK_RS03750. KEGG R02301.
- NADP + Tetrahydrofolate <=> NADPH + H+ + Dihydrofolate in the cytosol. 5,6,7,8-Tetrahydrofolate:NADP+ oxidoreductase (EC 1.5.1.3), encoded by LCK_RS03580. KEGG R00939.
- NADP + Dihydrofolate <=> NADPH + H+ + Folate in the cytosol. Dihydrofolate:NADP+ oxidoreductase (EC 1.5.1.3), encoded by LCK_RS03580. KEGG R02236.
- NADPH + H+ + 5-10-Methylenetetrahydrofolate => NADP + 5-Methyltetrahydrofolate in the cytosol. 5-methyltetrahydrofolate:NADP+ oxidoreductase (EC 1.5.1.20), no gene assigned. KEGG R01224.